AGORA2 Lactobacillus crispatus ST1: Folate metabolism
Organism: Lactobacillus crispatus ST1
13 reactions and 14 genes.
Reactions are grouped by the subsystem they have in other AGORA2 strains.

- 5-formyltetrahydrofolate(2-) + L-glutamate ⇌ proton + N-Formyl-L-glutamate + 5,6,7,8-Tetrahydrofolate in the cytoplasm. 5-Formyltetrahydrofolate:L-glutamate N-formiminotransferase, encoded by WP_013086534.1 or LCRIS_RS06640.
- 7,8-Dihydrofolate + proton + Nicotinamide adenine dinucleotide phosphate - reduced ⇌ Nicotinamide adenine dinucleotide phosphate + 5,6,7,8-Tetrahydrofolate in the cytoplasm. Dihydrofolate Reductase (EC 1.5.1.3), encoded by 748671.3.931_12.peg.
- ATP + L-glutamate + 5,6,7,8-Tetrahydrofolate → ADP + proton + hydrogenphosphate + Tetrahydrofolyl-[Glu](2) in the cytoplasm. TetrahydrofolateL-glutamate gamma-ligase (ADP-forming) (EC 6.3.2.17), encoded by 748671.3.791_11_19.peg.
- 5-Formiminotetrahydrofolate + L-glutamate ⇌ N-Formimidoyl-L-glutamate + proton + 5,6,7,8-Tetrahydrofolate in the cytoplasm. Glutamate formiminotransferase (EC 2.1.2.5) @ Glutamate formyltransferase, encoded by WP_013086534.1 or LCRIS_RS06640.
- 7,8-dihydroneopterin 3-triphosphate(4-) + 3 Water → Dihydroneopterin + 2 proton + 3 hydrogenphosphate in the cytoplasm. alkaline phosphatase (Dihydroneopterin) (EC 3.1.3.1), encoded by WP_013086601.1 or WP_041810929.1 or E6A57_RS05055.
- meso-2,6-Diaminoheptanedioate + Water + Nicotinamide adenine dinucleotide phosphate ⇌ proton + L-2-Amino-6-oxopimelate + Nicotinamide adenine dinucleotide phosphate - reduced + Ammonium in the cytoplasm. Meso-diaminopimelate D-dehydrogenase (EC 1.4.1.16), encoded by 748671.3.851.peg.
- ATP + Dihydropteroate + L-glutamate → ADP + 7,8-Dihydrofolate + proton + hydrogenphosphate in the cytoplasm. dihydrofolate synthase (EC 6.3.2.12), encoded by 748671.3.791_11_19.peg.
- 7,8-Dihydrofolate + Nicotinamide adenine dinucleotide phosphate ⇌ Folate + Nicotinamide adenine dinucleotide phosphate - reduced in the cytoplasm. dihydrofolate reductase (EC 1.5.1.3), encoded by LCRIS_RS04880 or WP_013086277.1.
- 5-formyltetrahydrofolate(2-) + ATP → ADP + 5,10-Methenyltetrahydrofolate + hydrogenphosphate in the cytoplasm. 5-Formethyltetrahydrofolate Cyclo-Ligase (EC 6.3.3.2), encoded by LCRIS_RS07270 or WP_041811199.1.
- Water + 5,10-Methenyltetrahydrofolate ⇌ 10-Formyltetrahydrofolate + proton in the cytoplasm. Methenyltetrahydrofolate Cyclohydrolase (EC 3.5.4.9), encoded by LCRIS_RS06690 and LCRIS_RS06690.
- 10-Formyltetrahydrofolate + ATP + 4 L-glutamate → 10-formyltetrahydrofolate-[Glu](5) + ADP + 3 Water + proton + hydrogenphosphate in the cytoplasm. Folylpolyglutamate Synthetase (10Fthf) (EC 6.3.2.17), encoded by LCRIS_RS04205 and LCRIS_RS04205.
- 5,10-Methylenetetrahydrofolate + Nicotinamide adenine dinucleotide phosphate ⇌ 5,10-Methenyltetrahydrofolate + Nicotinamide adenine dinucleotide phosphate - reduced in the cytoplasm. Methylenetetrahydrofolate Dehydrogenase (NADP) (EC 1.5.1.5), encoded by LCRIS_RS06690 and LCRIS_RS06690.
- 5-Methyltetrahydrofolate + Nicotinamide adenine dinucleotide phosphate ⇌ 2 proton + 5,10-Methylenetetrahydrofolate + Nicotinamide adenine dinucleotide phosphate - reduced in the cytoplasm. methylenetetrahydrofolate reductase NADPH2 (EC 1.5.1.20), no gene assigned.

Genes: WP_013086534.1, LCRIS_RS06640, WP_013086601.1, WP_041810929.1, E6A57_RS05055, 748671.3.851.peg, LCRIS_RS04880, WP_013086277.1, 748671.3.931_12.peg, 748671.3.791_11_19.peg, LCRIS_RS04205, LCRIS_RS07270, WP_041811199.1, LCRIS_RS06690